A KEGG organism pathway
Organism: Postia placenta (Eukaryotes > Fungi > Basidiomycetes > Agaricomycetes)
Derived from the reference map by orthology, which does not show that the pathway is active here.
Only part of this genome's gene assignments is listed here.

## Reactions
* D-Fructose 6-phosphate <=> D-Mannose 6-phosphate. D-Mannose 6-phosphate <=> D-Fructose 6-phosphate (R00772, EC 5.3.1.8). Catalysed by mannose-6-phosphate isomerase: POSPLDRAFT_40389.
* alpha-D-Glucose => alpha-D-Glucose 6-phosphate. ATP + alpha-D-Glucose <=> ADP + alpha-D-Glucose 6-phosphate (R01786, EC 2.7.1.1). Catalysed by hexokinase: POSPLDRAFT_92142.
* D-Mannose => D-Mannose 6-phosphate. ATP + D-Mannose <=> ADP + D-Mannose 6-phosphate (R01326, EC 2.7.1.1). Catalysed by hexokinase: POSPLDRAFT_92142.
* alpha-D-Galactose 1-phosphate => UDP-alpha-D-galactose. UDP-glucose + alpha-D-Galactose 1-phosphate <=> D-Glucose 1-phosphate + UDP-alpha-D-galactose (R00955, EC 2.7.7.12). Catalysed by UDPglucose--hexose-1-phosphate uridylyltransferase: POSPLDRAFT_89107.
* alpha-D-Glucose 6-phosphate <=> D-Fructose 6-phosphate (R13199, EC 5.3.1.9). Catalysed by glucose-6-phosphate isomerase: POSPLDRAFT_96734.
* D-Fructose => D-Fructose 6-phosphate. ATP + D-Fructose <=> ADP + D-Fructose 6-phosphate (R00760, EC 2.7.1.1). Catalysed by hexokinase: POSPLDRAFT_92142.
* D-Glucosamine => D-Glucosamine 6-phosphate. ATP + D-Glucosamine <=> ADP + D-Glucosamine 6-phosphate (R01961, EC 2.7.1.1). Catalysed by hexokinase: POSPLDRAFT_92142.

The pathway described above: Biosynthesis of nucleotide sugars - Postia placenta
KEGG pathway ppl01250
Class: Pathway map
